M_acetivorans_iMB745 (ankueken/SCC): Cell Envelope Biosynthesis
Organism: Methanosarcina acetivorans C2A
10 reactions and 11 genes.
The model file names no subsystems; reactions are grouped by the subsystem or pathway that their identifiers have in BiGG, VMH, KEGG or MetaCyc, so a group may be only a fragment of its pathway.

reaction | equation | compartment | EC | gene rule | PMID
Glucose-1-phosphate thymidylyltransferase | dttp + g1p + h <=> dtdpglu + ppi | cytoplasm | 2.7.7.24 | MA_RS11325 or glmU or MA_RS19670 | -
DTDPglucose 4,6-dehydratase | dtdpglu => dtdp4d6dg + h2o | cytoplasm | 4.2.1.46 | rfbB or rfbB | -
DTDP-4-dehydrorhamnose 3,5-epimerase | dtdp4d6dg => dtdp4d6dm | cytoplasm | 5.1.3.13 | MA_RS09955 or rfbC | -
DTDP-4-dehydrorhamnose reductase | dtdp4d6dm + h + nadph => dtdprmn + nadp | cytoplasm | 1.1.1.133 | rfbD | -
UTP-glucose-1-phosphate uridylyltransferase (irreversible) | g1p + h + utp <=> ppi + udpg | cytoplasm | 2.7.7.64, 2.7.7.9 | galU | -
Glutamine-fructose-6-phosphate transaminase | f6p + gln-L <=> gam6p + glu-L | cytoplasm | 2.6.1.16 | glmS | -
Phosphoglucosamine mutase | gam6p <=> gam1p | cytoplasm | 5.4.2.10 | glmM | -
Glucosamine-1-phosphate N-acetyltransferase | accoa + gam1p => acgam1p + coa + h | cytoplasm | 2.3.1.157, 2.3.1.4 | glmU | -
UDP-N-acetylglucosamine diphosphorylase | acgam1p + h + utp => ppi + uacgam | cytoplasm | 2.7.7.23 | glmU | -
GDP-D-mannose dehydratase | gdpmann => gdpddman + h2o | cytoplasm | 4.2.1.47 | gmd or gmd | -

Genes: glmU, MA_RS11325, MA_RS19670, galU, glmS, gmd, glmM, MA_RS09955, rfbC, rfbD, rfbB